Model Exported from COBRA Toolbox (pwendering/COMMIT): Reactions with no subsystem (part 6 of 9)
Organism: an organism or community that the file does not name
1895 reactions and 1265 genes.

1029. MNXR102565_c
   H2O + Phosphatidylglycerophosphate (dihexadec-9-enoyl, n-C16:1) => Phosphatidylglycerol (dihexadec-9-enoyl, n-C16:1) + Phosphate  (cytosol)

1030. MNXR103270_c
   CDP-1,2-dihexadec-9-enoylglycerol + L-Serine => H+ + CMP + Phosphatidylserine (dihexadec-9-enoyl, n-C16:1)  (cytosol)

1031. MNXR103233_c
   H+ + Phosphatidylserine (dihexadec-9-enoyl, n-C16:1) => CO2 + Phosphatidylethanolamine (dihexadec-9enoyl, n-C16:1)  (cytosol)

1032. MNXR99860_c
   Octadecanoyl-ACP (n-C18:0ACP) + Glycerol 3-phosphate => 1-octadecanoyl-sn-glycerol 3-phosphate + Acyl carrier protein  (cytosol)

1033. MNXR95565_c
   Octadecanoyl-ACP (n-C18:0ACP) + 1-octadecanoyl-sn-glycerol 3-phosphate => 1,2-dioctadecanoyl-sn-glycerol 3-phosphate + Acyl carrier protein  (cytosol)
   Genes: Soil736|Soil736.peg.4369

1034. MNXR99862_c
   Glycerol 3-phosphate + Cis-octadec-11-enoyl-[acyl-carrier protein] (n-C18:1) => 1-octadec-11-enoyl-sn-glycerol 3-phosphate + Acyl carrier protein  (cytosol)
   Genes: Soil736|Soil736.peg.3366 or (Soil736|Soil736.peg.1287 and Soil736|Soil736.peg.3366) or (Soil736|Soil736.peg.3366 and Soil736|Soil736.peg.5028)

1035. MNXR95567_c
   Cis-octadec-11-enoyl-[acyl-carrier protein] (n-C18:1) + 1-octadec-11-enoyl-sn-glycerol 3-phosphate => 1,2-dioctadec-11-enoyl-sn-glycerol 3-phosphate + Acyl carrier protein  (cytosol)
   Genes: Soil736|Soil736.peg.5319

1036. MNXR97161_c
   H+ + CTP + 1,2-dioctadec-11-enoyl-sn-glycerol 3-phosphate => Diphosphate + CDP-1,2-dioctadec-11-enoylglycerol  (cytosol)
   Genes: none (spontaneous)

1037. MNXR102596_c
   CDP-1,2-dioctadec-11-enoylglycerol + Glycerol 3-phosphate => H+ + CMP + Phosphatidylglycerophosphate (dioctadec-11-enoyl, n-C18:1)  (cytosol)
   Genes: (Soil736|Soil736.peg.1062 and Soil736|Soil736.peg.1063 and Soil736|Soil736.peg.36) or (Soil736|Soil736.peg.2074 and Soil736|Soil736.peg.2075 and Soil736|Soil736.peg.2076 and Soil736|Soil736.peg.2077) or (Soil736|Soil736.peg.2074 and Soil736|Soil736.peg.2075 and Soil736|Soil736.peg.2077 and Soil736|Soil736.peg.2078) or (Soil736|Soil736.peg.2074 and Soil736|Soil736.peg.2075 and Soil736|Soil736.peg.2076 and Soil736|Soil736.peg.2077 and Soil736|Soil736.peg.2078)

1038. MNXR102567_c
   H2O + Phosphatidylglycerophosphate (dioctadec-11-enoyl, n-C18:1) => Phosphatidylglycerol (dioctadec-11-enoyl, n-C18:1) + Phosphate  (cytosol)

1039. MNXR103272_c
   CDP-1,2-dioctadec-11-enoylglycerol + L-Serine => H+ + CMP + Phosphatidylserine (dioctadec-11-enoyl, n-C18:1)  (cytosol)
   Genes: Soil736|Soil736.peg.2148

1040. MNXR103235_c
   H+ + Phosphatidylserine (dioctadec-11-enoyl, n-C18:1) => CO2 + Phosphatidylethanolamine (dioctadec-11-enoyl, n-C18:1)  (cytosol)
   Genes: Soil736|Soil736.peg.4093

1041. MNXR135846_c
   H2O + 1-octadec-11-enoyl-sn-glycerol 3-phosphate <=> 2 H+ + octadecenoate + Glycerol 3-phosphate  (cytosol)
   Genes: Soil736|Soil736.peg.5340 or (Soil736|Soil736.peg.3790 and Soil736|Soil736.peg.1589) or Soil736|Soil736.peg.5338

1042. MNXR142316_c
   H2O + L 2 Lysophosphatidylethanolamine <=> H+ + octadecenoate + Glycerophosphoethanolamine  (cytosol)
   Genes: Soil736|Soil736.peg.729

1043. MNXR141883_c
   H2O + Glycerophosphoethanolamine => H+ + Ethanolamine + Glycerol 3-phosphate  (cytosol)
   Genes: (Soil736|Soil736.peg.4326 and Soil736|Soil736.peg.4327) or Soil736|Soil736.peg.3 or Soil736|Soil736.peg.1 or Soil736|Soil736.peg.5343 or Soil736|Soil736.peg.1 or Soil736|Soil736.peg.5344 or Soil736|Soil736.peg.1 or Soil736|Soil736.peg.2 or Soil736|Soil736.peg.1071 or (Soil736|Soil736.peg.162 and Soil736|Soil736.peg.1070) or Soil736|Soil736.peg.163

1044. MNXR99875_c
   FAD + Glycerol 3-phosphate => FADH2 + Dihydroxyacetone phosphate  (cytosol)
   Genes: Soil736|Soil736.peg.3366 or (Soil736|Soil736.peg.1287 and Soil736|Soil736.peg.3366) or (Soil736|Soil736.peg.3366 and Soil736|Soil736.peg.5028)

1045. MNXR99460_c
   D-Fructose 1-phosphate <=> D-Glyceraldehyde + Dihydroxyacetone phosphate  (cytosol)
   Genes: Soil736|Soil736.peg.4761

1046. MNXR95711_c
   H+ + D-Glyceraldehyde + NADPH => NADP+ + Glycerol  (cytosol)
   Genes: Soil736|Soil736.peg.3669 or Soil736|Soil736.peg.4787

1047. MNXR100326_c
   NAD+ + Glycerol <=> H+ + NADH + Dihydroxyacetone  (cytosol)
   Genes: Soil736|Soil736.peg.1637 or Soil736|Soil736.peg.963 or Soil736|Soil736.peg.1185 or Soil736|Soil736.peg.3880

1048. MNXR97361_c
   ATP + Dihydroxyacetone => H+ + ADP + Dihydroxyacetone phosphate  (cytosol)
   Genes: (Soil736|Soil736.peg.1459 and Soil736|Soil736.peg.1598 and Soil736|Soil736.peg.2529) or (Soil736|Soil736.peg.1459 and Soil736|Soil736.peg.1598 and Soil736|Soil736.peg.2529 and Soil736|Soil736.peg.2530)

1049. MNXR101551_c
   Dihydroxyacetone phosphate => Methylglyoxal + Phosphate  (cytosol)
   Genes: Soil736|Soil736.peg.68

1050. MNXR103400_c
   Iminoaspartate + Dihydroxyacetone phosphate => 2 H2O + Quinolinate + Phosphate  (cytosol)
   Genes: Soil736|Soil736.peg.1377

1051. MNXR99877_c
   NADP+ + Glycerol 3-phosphate <=> H+ + NADPH + Dihydroxyacetone phosphate  (cytosol)
   Genes: Soil736|Soil736.peg.729

1052. MNXR95764_c
   H2O + Dihydroxyacetone phosphate => Dihydroxyacetone + Phosphate  (cytosol)
   Genes: Soil736|Soil736.peg.2623 or Soil736|Soil736.peg.2625

1053. MNXR99876_c
   H+ + NADH + Dihydroxyacetone phosphate => Glycerol 3-phosphate + NAD+  (cytosol)
   Genes: Soil736|Soil736.peg.2626

1054. MNXR99894_c
   H2O + Glycerol 3-phosphate => Glycerol + Phosphate  (cytosol)
   Genes: none (spontaneous)

1055. MNXR102592_c
   CDP-1,2-dihexadecanoylglycerol + Glycerol 3-phosphate => H+ + CMP + Phosphatidylglycerophosphate (dihexadecanoyl, n-C16:0)  (cytosol)

1056. MNXR102563_c
   H2O + Phosphatidylglycerophosphate (dihexadecanoyl, n-C16:0) => Phosphatidylglycerol (dihexadecanoyl, n-C16:0) + Phosphate  (cytosol)

1057. MNXR135842_c
   H2O + 1-dodecanoyl-sn-glycerol 3-phosphate <=> H+ + ddca + Glycerol 3-phosphate  (cytosol)
   Genes: Soil736|Soil736.peg.4351 or Soil736|Soil736.peg.4300 or Soil736|Soil736.peg.4369 or Soil736|Soil736.peg.685

1058. MNXR117984_c
   3 Acetoacetyl-ACP + ATP + ddca => Diphosphate + AMP + 2 Dodecanoyl ACP  (cytosol)
   Genes: Soil736|Soil736.peg.4650

1059. MNXR99890_c
   O2 + Glycerol 3-phosphate => Hydrogen peroxide + Dihydroxyacetone phosphate  (cytosol)
   Genes: Soil736|Soil736.peg.3703

1060. MNXR99462_c
   L Xylulose 1 phosphate <=> Glycolaldehyde + Dihydroxyacetone phosphate  (cytosol)
   Genes: Soil736|Soil736.peg.857 or Soil736|Soil736.peg.912

1061. R11717_c
   3-Dehydro-4-phospho-D-erythronate <=> CO2 + Dihydroxyacetone phosphate  (cytosol)
   Genes: Soil736|Soil736.peg.4652

1062. MNXR100310_c
   H2O + D-Glyceraldehyde + NAD+ => 2 H+ + NADH + (R)-Glycerate  (cytosol)
   Genes: Soil736|Soil736.peg.2426 or Soil736|Soil736.peg.2527

1063. MNXR100329_c
   (R)-Glycerate + ATP => H+ + D-Glycerate 2-phosphate + ADP  (cytosol)
   Genes: Soil736|Soil736.peg.3075 or Soil736|Soil736.peg.3076 or Soil736|Soil736.peg.4064 or Soil736|Soil736.peg.4365 or (Soil736|Soil736.peg.3075 and Soil736|Soil736.peg.4064) or (Soil736|Soil736.peg.4064 and Soil736|Soil736.peg.4365) or (Soil736|Soil736.peg.3076 and Soil736|Soil736.peg.4064 and Soil736|Soil736.peg.4365)

1064. MNXR102547_c
   D-Glycerate 2-phosphate <=> 3-Phospho-D-glycerate  (cytosol)
   Genes: Soil736|Soil736.peg.1637 or Soil736|Soil736.peg.26

1065. MNXR119409_c
   a [protein]-L-histidine + 2,3-diphospho-D-glycerate <=> 3-Phospho-D-glycerate + a [protein]-Nπ-phospho-L-histidine  (cytosol)
   Genes: Soil736|Soil736.peg.1660

1066. MNXR107034_c
   3-Phospho-D-glycerate + H2O => (R)-Glycerate + Phosphate  (cytosol)
   Genes: Soil736|Soil736.peg.3448

1067. MNXR119408_c
   D-Glycerate 2-phosphate + a [protein]-Nπ-phospho-L-histidine <=> a [protein]-L-histidine + 2,3-diphospho-D-glycerate  (cytosol)
   Genes: Soil736|Soil736.peg.1140

1068. MNXR107678_c
   D Mannitol + Protein N(pi)-phospho-L-histidine <=> a [protein]-L-histidine + D-Mannitol 1-phosphate  (cytosol)
   Genes: Soil736|Soil736.peg.4050

1069. MNXR139186_c
   Protein N(pi)-phospho-L-histidine + 2 D-Fructose <=> D-Fructose 1-phosphate + a [protein]-L-histidine  (cytosol)
   Genes: Soil736|Soil736.peg.4857 or Soil736|Soil736.peg.3817 or Soil736|Soil736.peg.3864

1070. MNXR99652_c
   D-Fructose 1-phosphate + ATP => H+ + D-Fructose 1,6-bisphosphate + ADP  (cytosol)
   Genes: Soil736|Soil736.peg.145 or Soil736|Soil736.peg.1458 or (Soil736|Soil736.peg.1458 and Soil736|Soil736.peg.1459)

1071. MNXR101311_c
   NAD+ + D-Mannitol 1-phosphate <=> H+ + NADH + 2 β-D-fructofuranose 6-phosphate  (cytosol)
   Genes: Soil736|Soil736.peg.1208

1072. MNXR95167_c
   β-D-fructofuranose + ATP <=> H+ + ADP + β-D-fructofuranose 6-phosphate  (cytosol)
   Genes: Soil736|Soil736.peg.1285

1073. MNXR115892_c
   2 β-D-fructofuranose 6-phosphate + Phosphate => H2O + D-Erythrose 4-phosphate + Acetyl phosphate  (cytosol)
   Genes: Soil736|Soil736.peg.569 or Soil736|Soil736.peg.2388

1074. MNXR104715_c
   2 Sedoheptulose 7-phosphate + Glyceraldehyde 3-phosphate <=> D-Erythrose 4-phosphate + 2 β-D-fructofuranose 6-phosphate  (cytosol)
   Genes: Soil736|Soil736.peg.3818 or Soil736|Soil736.peg.4886 or Soil736|Soil736.peg.5153 or Soil736|Soil736.peg.3154 or Soil736|Soil736.peg.3450

1075. MNXR138698_c
   ATP + 2 β-D-fructofuranose 6-phosphate => H+ + ADP + 2 β-D-fructose 1,6-bisphosphate  (cytosol)
   Genes: Soil736|Soil736.peg.4831

1076. MNXR138109_c
   H2O + 2 β-D-fructose 1,6-bisphosphate => 2 β-D-fructofuranose 6-phosphate + Phosphate  (cytosol)
   Genes: Soil736|Soil736.peg.1947 or Soil736|Soil736.peg.1962

1077. MNXR116180_c
   hexulose 6-phosphate <=> 2 β-D-fructofuranose 6-phosphate  (cytosol)
   Genes: Soil736|Soil736.peg.2890

1078. MNXR101382_c
   D-mannopyranose 6-phosphate <=> 2 β-D-fructofuranose 6-phosphate  (cytosol)
   Genes: Soil736|Soil736.peg.142

1079. MNXR139083_c
   Diphosphate + 2 β-D-fructofuranose 6-phosphate <=> H+ + Phosphate + 2 β-D-fructose 1,6-bisphosphate  (cytosol)
   Genes: Soil736|Soil736.peg.700 or Soil736|Soil736.peg.699

1080. MNXR139669_c
   ADP + 2 β-D-fructofuranose 6-phosphate <=> H+ + AMP + 2 β-D-fructose 1,6-bisphosphate  (cytosol)
   Genes: Soil736|Soil736.peg.360

1081. MNXR102535_c
   2 D-Glucose 6-phosphate <=> 2 β-D-fructofuranose 6-phosphate  (cytosol)
   Genes: Soil736|Soil736.peg.3014

1082. MNXR138998_c
   ATP + 2 D-Fructose <=> ADP + 2 β-D-fructofuranose 6-phosphate  (cytosol)
   Genes: Soil736|Soil736.peg.3626

1083. MNXR102536_c
   alpha-D-glucose 6-phosphate <=> 2 β-D-fructofuranose 6-phosphate  (cytosol)
   Genes: Soil736|Soil736.peg.5509

1084. MNXR99910_c
   Beta D glucose 6 phosphate <=> 2 β-D-fructofuranose 6-phosphate  (cytosol)
   Genes: Soil736|Soil736.peg.5557

1085. MNXR104285_c
   D-Sorbitol 6-phosphate + NAD+ <=> H+ + NADH + 2 β-D-fructofuranose 6-phosphate  (cytosol)
   Genes: Soil736|Soil736.peg.1479 or Soil736|Soil736.peg.3633 or Soil736|Soil736.peg.510

1086. MNXR107343_c
   H2O + D-Mannitol 1-phosphate => D Mannitol + Phosphate  (cytosol)
   Genes: Soil736|Soil736.peg.647

1087. MNXR138623_c
   D Mannitol + NAD+ <=> H+ + NADH + D-Fructose  (cytosol)
   Genes: Soil736|Soil736.peg.1368 or Soil736|Soil736.peg.1025 or Soil736|Soil736.peg.1969 or Soil736|Soil736.peg.3586 or Soil736|Soil736.peg.1241 or Soil736|Soil736.peg.424

1088. MNXR138514_c
   ATP + D-Fructose => H+ + ADP + D-Fructose 6-phosphate  (cytosol)
   Genes: Soil736|Soil736.peg.2893 and Soil736|Soil736.peg.396

1089. MNXR138924_c
   D-Glucose <=> D-Fructose  (cytosol)
   Genes: Soil736|Soil736.peg.2103 or Soil736|Soil736.peg.472 or Soil736|Soil736.peg.5024 or Soil736|Soil736.peg.5569

1090. MNXR142010_c
   6 Phosphosucrose + H2O <=> D-Glucose 6-phosphate + D-Fructose  (cytosol)
   Genes: Soil736|Soil736.peg.1866 and Soil736|Soil736.peg.1874 and Soil736|Soil736.peg.1872 and Soil736|Soil736.peg.1873 and Soil736|Soil736.peg.1871 and Soil736|Soil736.peg.1870

1091. MNXR138992_c
   Sucrose + Phosphate <=> D-Glucose 1-phosphate + D-Fructose  (cytosol)
   Genes: Soil736|Soil736.peg.1864

1092. MNXR140069_c
   D-glucopyranose <=> D-Fructose  (cytosol)
   Genes: Soil736|Soil736.peg.1359 or Soil736|Soil736.peg.1240

1093. MNXR139210_c
   Stachyose + H2O <=> Manninotriose + 2 D-Fructose  (cytosol)
   Genes: Soil736|Soil736.peg.2606

1094. MNXR101747_c
   H2O + Manninotriose <=> Melibiose + D-Galactose  (cytosol)
   Genes: Soil736|Soil736.peg.1165

1095. MNXR97317_c
   Melibiose + H2O <=> D-Galactose + D-Glucose  (cytosol)
   Genes: Soil736|Soil736.peg.1360 or Soil736|Soil736.peg.3855 or Soil736|Soil736.peg.4379 or Soil736|Soil736.peg.2246

1096. MNXR99985_c
   ATP + D-Galactose <=> H+ + Alpha-D-Galactose 1-phosphate + ADP  (cytosol)
   Genes: Soil736|Soil736.peg.2256

1097. MNXR138471_c
   H+ + UTP + Alpha-D-Galactose 1-phosphate <=> Diphosphate + UDPgalactose  (cytosol)
   Genes: Soil736|Soil736.peg.372 or Soil736|Soil736.peg.487

1098. MNXR138907_c
   UDPglucose <=> UDPgalactose  (cytosol)
   Genes: Soil736|Soil736.peg.1766 or Soil736|Soil736.peg.2063

1099. MNXR138908_c
   UDPgalactose <=> UDP D galacto 1 4 furanose  (cytosol)
   Genes: Soil736|Soil736.peg.204

1100. MNXR105058_c
   UDP-alpha-D-galactose <=> UDP D galacto 1 4 furanose  (cytosol)
   Genes: Soil736|Soil736.peg.1605

1101. MNXR100014_c
   H+ + UTP + Alpha-D-Galactose 1-phosphate <=> Diphosphate + UDP-alpha-D-galactose  (cytosol)
   Genes: Soil736|Soil736.peg.22

1102. MNXR105057_c
   UDPglucose <=> UDP-alpha-D-galactose  (cytosol)
   Genes: Soil736|Soil736.peg.4566

1103. MNXR140062_c
   Alpha-D-Galactose 1-phosphate + UDPglucose <=> UDP-alpha-D-galactose + α-D-glucopyranose 1-phosphate  (cytosol)
   Genes: Soil736|Soil736.peg.3855 or Soil736|Soil736.peg.1360 or Soil736|Soil736.peg.1479 or Soil736|Soil736.peg.3633 or Soil736|Soil736.peg.158

1104. MNXR140129_c
   α-D-glucopyranose 1-phosphate <=> D-Glucose 6-phosphate  (cytosol)
   Genes: Soil736|Soil736.peg.1630

1105. MNXR99907_c
   D-Glucose 6-phosphate + NADP+ <=> H+ + 6-phospho-D-glucono-1,5-lactone + NADPH  (cytosol)
   Genes: Soil736|Soil736.peg.699

1106. MNXR102539_c
   H2O + 6-phospho-D-glucono-1,5-lactone => H+ + 6-Phospho-D-gluconate  (cytosol)
   Genes: Soil736|Soil736.peg.630

1107. MNXR100389_c
   6-Phospho-D-gluconate + NADP+ => CO2 + D-Ribulose 5-phosphate + NADPH  (cytosol)
   Genes: Soil736|Soil736.peg.1722 or Soil736|Soil736.peg.459

1108. MNXR104084_c
   Alpha-D-Ribose 5-phosphate <=> D-Ribulose 5-phosphate  (cytosol)
   Genes: Soil736|Soil736.peg.710 or (Soil736|Soil736.peg.1813 and Soil736|Soil736.peg.708 and Soil736|Soil736.peg.710) or (Soil736|Soil736.peg.707 and Soil736|Soil736.peg.708 and Soil736|Soil736.peg.710) or (Soil736|Soil736.peg.1813 and Soil736|Soil736.peg.707 and Soil736|Soil736.peg.708 and Soil736|Soil736.peg.710)

1109. MNXR123390_c
   H+ + NADH + D-Ribulose 5-phosphate => H2O + 1-deoxy-D-xylulose 5-phosphate + NAD+  (cytosol)
   Genes: Soil736|Soil736.peg.4291

1110. MNXR102439_c
   1-deoxy-D-xylulose 5-phosphate + O-Phospho-4-hydroxy-L-threonine + NAD+ => H+ + NADH + CO2 + 2 H2O + Pyridoxine 5'-phosphate + Phosphate  (cytosol)
   Genes: Soil736|Soil736.peg.1336 or Soil736|Soil736.peg.1648

1111. MNXR102438_c
   O2 + Pyridoxine 5'-phosphate => Pyridoxal 5'-phosphate + Hydrogen peroxide  (cytosol)
   Genes: Soil736|Soil736.peg.360

1112. MNXR102440_c
   H2O + Pyridoxine 5'-phosphate => Pyridoxine + Phosphate  (cytosol)
   Genes: Soil736|Soil736.peg.1994 or Soil736|Soil736.peg.4112 or Soil736|Soil736.peg.681

1113. MNXR103363_c
   O2 + Pyridoxine => Hydrogen peroxide + Pyridoxal  (cytosol)
   Genes: Soil736|Soil736.peg.2898

1114. MNXR103362_c
   ATP + Pyridoxine => H+ + Pyridoxine 5'-phosphate + ADP  (cytosol)
   Genes: Soil736|Soil736.peg.966 or Soil736|Soil736.peg.4525 or Soil736|Soil736.peg.4526

1115. MNXR116179_c
   hexulose 6-phosphate <=> D-Ribulose 5-phosphate + Formaldehyde  (cytosol)
   Genes: Soil736|Soil736.peg.3197 or Soil736|Soil736.peg.3322 or Soil736|Soil736.peg.4639

1116. MNXR95708_c
   Methanol + NAD+ <=> H+ + NADH + Formaldehyde  (cytosol)
   Genes: Soil736|Soil736.peg.2789

1117. MNXR102540_c
   6-Phospho-2-dehydro-D-gluconate + NADPH <=> 2 H+ + 6-Phospho-D-gluconate + NADP+  (cytosol)
   Genes: Soil736|Soil736.peg.25 or Soil736|Soil736.peg.2547 or Soil736|Soil736.peg.4313 or Soil736|Soil736.peg.684

1118. MNXR123213_c
   H2O + 6-Phospho-D-gluconate => D-Gluconate + Phosphate  (cytosol)
   Genes: Soil736|Soil736.peg.5415

1119. MNXR100390_c
   ATP + D-Gluconate => H+ + 6-Phospho-D-gluconate + ADP  (cytosol)
   Genes: Soil736|Soil736.peg.2488

1120. MNXR97898_c
   6-Phospho-D-gluconate => H2O + 2-Dehydro-3-deoxy-D-gluconate 6-phosphate  (cytosol)
   Genes: Soil736|Soil736.peg.4346

1121. MNXR97897_c
   2-Dehydro-3-deoxy-D-gluconate 6-phosphate => Pyruvate + Glyceraldehyde 3-phosphate  (cytosol)

1122. MNXR106811_c
   H2O + NADP+ + Glyceraldehyde 3-phosphate => 2 H+ + 3-Phospho-D-glycerate + NADPH  (cytosol)
   Genes: Soil736|Soil736.peg.1971 or Soil736|Soil736.peg.1598 or Soil736|Soil736.peg.2939 or Soil736|Soil736.peg.2108 or Soil736|Soil736.peg.2528 or Soil736|Soil736.peg.2531

1123. MNXR114174_c
   H2O + Glyceraldehyde 3-phosphate + NAD+ => 2 H+ + NADH + 3-Phospho-D-glycerate  (cytosol)
   Genes: Soil736|Soil736.peg.1664

1124. MNXR113581_c
   6-Phospho-D-gluconate + NAD+ => NADH + CO2 + D-Ribulose 5-phosphate  (cytosol)
   Genes: Soil736|Soil736.peg.5363

1125. MNXR107282_c
   6-Phospho-D-gluconate + NAD+ <=> H+ + NADH + 6-Phospho-2-dehydro-D-gluconate  (cytosol)
   Genes: Soil736|Soil736.peg.5557

1126. MNXR114898_c
   H+ + 6-Phospho-2-dehydro-D-gluconate + NAD(P)H => 6-Phospho-D-gluconate + NAD(P)+  (cytosol)
   Genes: Soil736|Soil736.peg.4328

1127. MNXR139050_c
   D-Gluconate => H2O + 2-Dehydro-3-deoxy-D-gluconate  (cytosol)
   Genes: Soil736|Soil736.peg.691

1128. MNXR138209_c
   ATP + 2-Dehydro-3-deoxy-D-gluconate => H+ + 2-Dehydro-3-deoxy-D-gluconate 6-phosphate + ADP  (cytosol)
   Genes: Soil736|Soil736.peg.2202 or Soil736|Soil736.peg.4350

1129. MNXR107149_c
   H+ + FAD + D-Gluconate <=> FADH2 + 2-Dehydro-D-gluconate  (cytosol)
   Genes: Soil736|Soil736.peg.1396 or Soil736|Soil736.peg.209

1130. MNXR94783_c
   H+ + NADH + 2-Dehydro-D-gluconate => D-Gluconate + NAD+  (cytosol)
   Genes: Soil736|Soil736.peg.3979 or Soil736|Soil736.peg.3980

1131. MNXR115915_c
   D-Gluconate + Acceptor => 2-Dehydro-D-gluconate + Donor-H2  (cytosol)
   Genes: Soil736|Soil736.peg.1281 or Soil736|Soil736.peg.3220 or Soil736|Soil736.peg.3606 or Soil736|Soil736.peg.3998 or Soil736|Soil736.peg.4355 or Soil736|Soil736.peg.4719 or Soil736|Soil736.peg.5026

1132. MNXR116083_c
   H+ + NADPH + Acceptor <=> NADP+ + Donor-H2  (cytosol)
   Genes: Soil736|Soil736.peg.2060

1133. MNXR94784_c
   H+ + 2-Dehydro-D-gluconate + NADPH => D-Gluconate + NADP+  (cytosol)

1134. MNXR94789_c
   ATP + 2-Dehydro-D-gluconate => H+ + 6-Phospho-2-dehydro-D-gluconate + ADP  (cytosol)
   Genes: Soil736|Soil736.peg.3257

1135. MNXR99906_c
   2 D-Glucose 6-phosphate + NAD+ <=> H+ + NADH + 6-phospho-D-glucono-1,5-lactone  (cytosol)
   Genes: Soil736|Soil736.peg.1076

1136. MNXR114219_c
   Beta D glucose 6 phosphate + NAD+ <=> H+ + NADH + 6-phospho-D-glucono-1,5-lactone  (cytosol)
   Genes: Soil736|Soil736.peg.5509

1137. MNXR101571_c
   D-Glucose 6-phosphate => 1D-myo-Inositol 1-phosphate  (cytosol)
   Genes: Soil736|Soil736.peg.4755

1138. MNXR102548_c
   D-Glucose 1-phosphate <=> D-Glucose 6-phosphate  (cytosol)
   Genes: Soil736|Soil736.peg.1453

1139. MNXR99912_c
   D-Glucose + Phosphate <=> D-Glucose 6-phosphate + H2O  (cytosol)
   Genes: Soil736|Soil736.peg.2712 or Soil736|Soil736.peg.4846

1140. MNXR104927_c
   D-Glucose 6-phosphate + UDPglucose => H+ + UDP + Alpha,alpha'-Trehalose 6-phosphate  (cytosol)
   Genes: Soil736|Soil736.peg.1278 and Soil736|Soil736.peg.1279

1141. MNXR104925_c
   H2O + Alpha,alpha'-Trehalose 6-phosphate => D-Glucose 6-phosphate + D-Glucose  (cytosol)
   Genes: Soil736|Soil736.peg.3829 and Soil736|Soil736.peg.4049

1142. MNXR95165_c
   H2O + Arbutin 6P <=> D-Glucose 6-phosphate + Quinol  (cytosol)
   Genes: Soil736|Soil736.peg.2273

1143. MNXR99909_c
   D-Glucose 6-phosphate <=> Beta D glucose 6 phosphate  (cytosol)
   Genes: Soil736|Soil736.peg.3745 or Soil736|Soil736.peg.2485 or Soil736|Soil736.peg.1646 or Soil736|Soil736.peg.2488 or Soil736|Soil736.peg.3262 or Soil736|Soil736.peg.1443

1144. MNXR99903_c
   NADP+ + Beta D glucose 6 phosphate => H+ + 6-phospho-D-glucono-1,5-lactone + NADPH  (cytosol)
   Genes: Soil736|Soil736.peg.1886 or Soil736|Soil736.peg.5508

1145. MNXR102549_c
   Beta D glucose 6 phosphate <=> Beta D Glucose 1 phosphate  (cytosol)
   Genes: Soil736|Soil736.peg.1994 or Soil736|Soil736.peg.4112 or Soil736|Soil736.peg.681

1146. MNXR107696_c
   TRHL + Phosphate <=> D-Glucose + Beta D Glucose 1 phosphate  (cytosol)
   Genes: Soil736|Soil736.peg.4195 or Soil736|Soil736.peg.2358 or Soil736|Soil736.peg.1047

1147. MNXR100612_c
   ATP + D-Glucose => H+ + D-Glucose 6-phosphate + ADP  (cytosol)

1148. MNXR121971_c
   2 D-Glucose 6-phosphate + ADPglucose => H+ + 2 Alpha,alpha'-Trehalose 6-phosphate + ADP  (cytosol)
   Genes: Soil736|Soil736.peg.4524

1149. MNXR138878_c
   H2O + Alpha,alpha'-Trehalose 6-phosphate => Phosphate + Trehalose  (cytosol)
   Genes: Soil736|Soil736.peg.4050

1150. MNXR138644_c
   Trehalose <=> Maltose  (cytosol)
   Genes: Soil736|Soil736.peg.554 and Soil736|Soil736.peg.555

1151. MNXR138047_c
   Maltose + Maltotriose => D-Glucose + Maltotetraose  (cytosol)
   Genes: Soil736|Soil736.peg.1506

1152. MNXR142292_c
   Maltose + Amylotriose <=> D-Glucose + Maltotetraose  (cytosol)
   Genes: Soil736|Soil736.peg.4537 or Soil736|Soil736.peg.4541

1153. MNXR142145_c
   H2O + Amylotriose <=> Maltose + D-Glucose  (cytosol)
   Genes: Soil736|Soil736.peg.4560

1154. MNXR138048_c
   Maltose + Maltotetraose => D-Glucose + Maltopentaose  (cytosol)
   Genes: Soil736|Soil736.peg.1506

1155. MNXR142333_c
   H2O + Maltotetraose <=> D-Glucose + Amylotriose  (cytosol)
   Genes: Soil736|Soil736.peg.957

1156. MNXR134274_c
   D-Glucose <=> beta D Glucose  (cytosol)
   Genes: Soil736|Soil736.peg.4128 or Soil736|Soil736.peg.2869

1157. MNXR107081_c
   beta D Glucose + ATP <=> Beta D glucose 6 phosphate + ADP  (cytosol)
   Genes: Soil736|Soil736.peg.2357

1158. MNXR99911_c
   alpha-D-glucose 6-phosphate <=> Beta D glucose 6 phosphate  (cytosol)
   Genes: Soil736|Soil736.peg.965

1159. MNXR138965_c
   D-Glucose + Quinone <=> D-glucono-1,5-lactone + Hydroquinone (C15603)  (cytosol)
   Genes: Soil736|Soil736.peg.2246

1160. MNXR140071_c
   NAD+ + D-glucopyranose <=> H+ + NADH + D-glucono-1,5-lactone  (cytosol)
   Genes: Soil736|Soil736.peg.3818 or Soil736|Soil736.peg.3776 or Soil736|Soil736.peg.4886 or Soil736|Soil736.peg.5153 or Soil736|Soil736.peg.3154 or Soil736|Soil736.peg.446 or Soil736|Soil736.peg.3321 or Soil736|Soil736.peg.423 or Soil736|Soil736.peg.827 or Soil736|Soil736.peg.528 or Soil736|Soil736.peg.4771 or Soil736|Soil736.peg.3450

1161. MNXR139852_c
   Carbon monoxide + H2O + Quinone <=> CO2 + Hydroquinone (C15603)  (cytosol)
   Genes: Soil736|Soil736.peg.1458

1162. R12217_c
   (S)-2-hydroxyglutarate + Quinone <=> 2-Oxoglutarate + Hydroquinone (C15603)  (cytosol)
   Genes: Soil736|Soil736.peg.4563

1163. MNXR115983_c
   D-threo-isocitrate + NADP+ <=> CO2 + 2-Oxoglutarate + NADPH  (cytosol)
   Genes: Soil736|Soil736.peg.4357

1164. R11768_c
   H2O + 2 5 Dioxopentanoate + NAD+ <=> H+ + NADH + 2-Oxoglutarate  (cytosol)
   Genes: Soil736|Soil736.peg.4643

1165. MNXR107699_c
   D-Glucose + Protein N(pi)-phospho-L-histidine => alpha-D-glucose 6-phosphate + a [protein]-L-histidine  (cytosol)
   Genes: Soil736|Soil736.peg.700 or Soil736|Soil736.peg.699

1166. MNXR105077_c
   alpha-D-glucose 6-phosphate + UDPglucose <=> 2 UDP + 2 Alpha,alpha'-Trehalose 6-phosphate  (cytosol)
   Genes: Soil736|Soil736.peg.5509

1167. MNXR104926_c
   H2O + Alpha,alpha'-Trehalose 6-phosphate => TRHL + Phosphate  (cytosol)
   Genes: Soil736|Soil736.peg.3920 or Soil736|Soil736.peg.3298 or Soil736|Soil736.peg.4544 or Soil736|Soil736.peg.4524 or Soil736|Soil736.peg.3281 or Soil736|Soil736.peg.738

1168. MNXR101757_c
   Maltose <=> TRHL  (cytosol)
   Genes: Soil736|Soil736.peg.4015

1169. MNXR124067_c
   TRHL + H2O => beta D Glucose + α-D-glucopyranose  (cytosol)
   Genes: Soil736|Soil736.peg.3528

1170. MNXR104242_c
   2 Sucrose + H2O <=> β-D-fructofuranose + α-D-glucopyranose  (cytosol)
   Genes: Soil736|Soil736.peg.1561

1171. MNXR112529_c
   ADP + α-D-glucopyranose <=> AMP + alpha-D-glucose 6-phosphate  (cytosol)
   Genes: Soil736|Soil736.peg.5152

1172. MNXR140006_c
   TRHL + Phosphate <=> Beta D Glucose 1 phosphate + D-glucopyranose  (cytosol)
   Genes: Soil736|Soil736.peg.2966 or Soil736|Soil736.peg.858

1173. MNXR140010_c
   Maltotetraose + D-glucopyranose <=> Maltose + Maltotriose  (cytosol)
   Genes: Soil736|Soil736.peg.1533

1174. MNXR138049_c
   Maltose + Maltopentaose => D-Glucose + Maltohexaose  (cytosol)
   Genes: Soil736|Soil736.peg.1506

1175. MNXR138050_c
   Maltose + Maltohexaose => D-Glucose + Maltoheptaose  (cytosol)

1176. MNXR138618_c
   H2O + Maltoheptaose => D-Glucose + Maltohexaose  (cytosol)
   Genes: Soil736|Soil736.peg.204

1177. MNXR138617_c
   H2O + Maltohexaose => D-Glucose + Maltopentaose  (cytosol)
   Genes: Soil736|Soil736.peg.204

1178. MNXR138616_c
   H2O + Maltopentaose => D-Glucose + Maltotetraose  (cytosol)
   Genes: Soil736|Soil736.peg.204

1179. MNXR138615_c
   H2O + Maltotetraose => D-Glucose + Maltotriose  (cytosol)
   Genes: Soil736|Soil736.peg.204

1180. MNXR138614_c
   H2O + Maltotriose => Maltose + D-Glucose  (cytosol)
   Genes: Soil736|Soil736.peg.204

1181. MNXR101350_c
   Maltose + H2O => 2 D-Glucose  (cytosol)
   Genes: Soil736|Soil736.peg.2277

1182. MNXR101717_c
   Maltose + Phosphate => D-Glucose + Beta D Glucose 1 phosphate  (cytosol)
   Genes: Soil736|Soil736.peg.4205

1183. MNXR140109_c
   3 Maltose + Phosphate <=> Beta D Glucose 1 phosphate + D-glucopyranose  (cytosol)
   Genes: Soil736|Soil736.peg.1479

1184. MNXR140252_c
   D-glucopyranose <=> Maltose + a maltodextrin  (cytosol)
   Genes: Soil736|Soil736.peg.1182

1185. MNXR140106_c
   Maltose + Maltohexaose => Maltoheptaose + D-glucopyranose  (cytosol)
   Genes: Soil736|Soil736.peg.1378

1186. MNXR140391_c
   Maltopentaose + D-glucopyranose <=> Maltose + Maltotetraose  (cytosol)
   Genes: Soil736|Soil736.peg.1506

1187. MNXR140392_c
   Maltohexaose + D-glucopyranose <=> Maltose + Maltopentaose  (cytosol)
   Genes: Soil736|Soil736.peg.1369

1188. MNXR140403_c
   D-glucopyranose <=> Maltose + a plant soluble heteroglycan  (cytosol)
   Genes: Soil736|Soil736.peg.1632

1189. MNXR140588_c
   Maltose + H2O => 2 D-glucopyranose  (cytosol)
   Genes: Soil736|Soil736.peg.1369

1190. MNXR140070_c
   ATP + D-glucopyranose => H+ + 2 D-Glucose 6-phosphate + ADP  (cytosol)
   Genes: Soil736|Soil736.peg.2606

1191. MNXR101575_c
   2 D-Glucose 6-phosphate => Inositol 3 phosphate  (cytosol)
   Genes: Soil736|Soil736.peg.2264 or Soil736|Soil736.peg.3992

1192. MNXR101574_c
   H2O + Inositol 3 phosphate => Myo-Inositol + Phosphate  (cytosol)
   Genes: Soil736|Soil736.peg.766 or Soil736|Soil736.peg.3464 or Soil736|Soil736.peg.4016

1193. MNXR100842_c
   Myo-Inositol + NAD+ => H+ + NADH + 2-Inosose  (cytosol)
   Genes: Soil736|Soil736.peg.4126 and Soil736|Soil736.peg.4128 and Soil736|Soil736.peg.4130 and Soil736|Soil736.peg.4137

1194. MNXR137940_c
   2-Inosose => DKDI + H2O  (cytosol)
   Genes: Soil736|Soil736.peg.3076 or (Soil736|Soil736.peg.4065 and Soil736|Soil736.peg.3075) or Soil736|Soil736.peg.4066 or Soil736|Soil736.peg.4365

1195. MNXR139624_c
   DKDI + H2O => H+ + 5 Deoxy glucuronic acid  (cytosol)
   Genes: Soil736|Soil736.peg.2786

1196. MNXR112047_c
   5 Deoxy glucuronic acid <=> DKH  (cytosol)
   Genes: Soil736|Soil736.peg.1589 or (Soil736|Soil736.peg.5338 and Soil736|Soil736.peg.5340) or Soil736|Soil736.peg.3790

1197. MNXR134433_c
   DKH + ATP <=> H+ + ADP + DKHP  (cytosol)
   Genes: Soil736|Soil736.peg.4040 or Soil736|Soil736.peg.2724 or Soil736|Soil736.peg.1737 or Soil736|Soil736.peg.364 or Soil736|Soil736.peg.4581 or Soil736|Soil736.peg.4041 or Soil736|Soil736.peg.4340 or Soil736|Soil736.peg.2727 or Soil736|Soil736.peg.361 or Soil736|Soil736.peg.4043 or Soil736|Soil736.peg.4578 or Soil736|Soil736.peg.2722

1198. MNXR97071_c
   DKH + ATP => H+ + 5-dehydro-2-deoxy-D-gluconate 6-phosphate + ADP  (cytosol)
   Genes: Soil736|Soil736.peg.4831

1199. MNXR97072_c
   5-dehydro-2-deoxy-D-gluconate 6-phosphate => Malonate semialdehyde + Dihydroxyacetone phosphate  (cytosol)
   Genes: Soil736|Soil736.peg.725

1200. MNXR138244_c
   DKDI + H2O => H+ + DKH  (cytosol)
   Genes: Soil736|Soil736.peg.2264 or Soil736|Soil736.peg.1408 or Soil736|Soil736.peg.3992

1201. MNXR113350_c
   scyllo-inositol + NADP+ <=> H+ + NADPH + 2 2-Inosose  (cytosol)
   Genes: Soil736|Soil736.peg.1591

1202. MNXR113349_c
   scyllo-inositol + NAD+ <=> H+ + NADH + 2 2-Inosose  (cytosol)
   Genes: Soil736|Soil736.peg.2113

1203. MNXR140986_c
   2 D-Glucose 6-phosphate + H2O => Phosphate + D-glucopyranose  (cytosol)
   Genes: Soil736|Soil736.peg.840

1204. MNXR140072_c
   NADP+ + D-glucopyranose => H+ + D-glucono-1,5-lactone + NADPH  (cytosol)
   Genes: Soil736|Soil736.peg.292 or Soil736|Soil736.peg.2102

1205. MNXR140643_c
   ADP + D-glucopyranose => H+ + AMP + 2 D-Glucose 6-phosphate  (cytosol)
   Genes: Soil736|Soil736.peg.839 or Soil736|Soil736.peg.5519 or Soil736|Soil736.peg.4067

1206. MNXR107312_c
   <=> 3 Maltose  (cytosol)
   Genes: Soil736|Soil736.peg.2293

1207. MNXR108664_c
   3 Maltose + Protein N(pi)-phospho-L-histidine => Maltose 6'-phosphate + a [protein]-L-histidine  (cytosol)
   Genes: Soil736|Soil736.peg.3757

1208. MNXR101336_c
   H2O + Maltose 6'-phosphate => D-Glucose 6-phosphate + D-Glucose  (cytosol)
   Genes: Soil736|Soil736.peg.2464 or Soil736|Soil736.peg.411

1209. MNXR114560_c
   H2O + 3 a maltodextrin <=> 3 Maltose  (cytosol)
   Genes: Soil736|Soil736.peg.4492

1210. MNXR140393_c
   H2O + Maltopentaose => Maltotetraose + D-glucopyranose  (cytosol)
   Genes: Soil736|Soil736.peg.1378

1211. MNXR140932_c
   Maltotetraose + Phosphate => Maltotriose + α-D-glucopyranose 1-phosphate  (cytosol)
   Genes: Soil736|Soil736.peg.1378

1212. MNXR140933_c
   H2O + Maltotriose => Maltose + D-glucopyranose  (cytosol)
   Genes: Soil736|Soil736.peg.1125

1213. MNXR140642_c
   a phosphorylated phosphoglucomutase + α-D-glucopyranose 1-phosphate => α-glucose 1,6-bisphosphate + a phosphoglucomutase  (cytosol)
   Genes: Soil736|Soil736.peg.1637 or Soil736|Soil736.peg.1185

1214. MNXR120568_c
   α-glucose 1,6-bisphosphate + a phosphoglucomutase => D-Glucose 6-phosphate + a phosphorylated phosphoglucomutase  (cytosol)
   Genes: Soil736|Soil736.peg.1369

1215. MNXR140068_c
   H+ + UTP + α-D-glucopyranose 1-phosphate <=> Diphosphate + UDPglucose  (cytosol)
   Genes: Soil736|Soil736.peg.745

1216. MNXR105063_c
   H2O + 2 NAD+ + UDPglucose => 3 H+ + 2 NADH + UDP-D-glucuronate  (cytosol)

1217. MNXR100233_c
   UDP-D-glucuronate + L-Tryptophan <=> Tryptophanyl-beta-D-glucuronide + UDP  (cytosol)
   Genes: Soil736|Soil736.peg.347

1218. MNXR100157_c
   Tryptophanyl-beta-D-glucuronide + H2O => H+ + D-Glucuronate + L-Tryptophan  (cytosol)
   Genes: Soil736|Soil736.peg.1377 or (Soil736|Soil736.peg.1278 and Soil736|Soil736.peg.1279)

1219. MNXR100468_c
   D-Glucuronate <=> D-Fructuronate  (cytosol)
   Genes: Soil736|Soil736.peg.2945 or Soil736|Soil736.peg.907

1220. MNXR101389_c
   D-Mannonate + NAD+ <=> H+ + NADH + D-Fructuronate  (cytosol)
   Genes: (Soil736|Soil736.peg.4579 and Soil736|Soil736.peg.4580) or (Soil736|Soil736.peg.4578 and Soil736|Soil736.peg.4579 and Soil736|Soil736.peg.4580)

1221. MNXR118642_c
   H+ + 2 D-Fructuronate + NADPH => D-Mannonate + NADP+  (cytosol)
   Genes: Soil736|Soil736.peg.446 or Soil736|Soil736.peg.3321 or Soil736|Soil736.peg.4771

1222. MNXR138624_c
   D-Mannonate => H2O + 2-Dehydro-3-deoxy-D-gluconate  (cytosol)
   Genes: Soil736|Soil736.peg.5487

1223. MNXR140067_c
   H+ + ATP + α-D-glucopyranose 1-phosphate => Diphosphate + ADPglucose  (cytosol)
   Genes: Soil736|Soil736.peg.4649

1224. MNXR100223_c
   ADPglucose => H+ + ADP + Glycogen  (cytosol)
   Genes: Soil736|Soil736.peg.138

1225. MNXR100214_c
   Phosphate + Glycogen => D-Glucose 1-phosphate  (cytosol)
   Genes: Soil736|Soil736.peg.1459 or Soil736|Soil736.peg.5509 or Soil736|Soil736.peg.5510 or (Soil736|Soil736.peg.1459 and Soil736|Soil736.peg.5509)

1226. MNXR100022_c
   H+ + UTP + D-Glucose 1-phosphate => Diphosphate + UDPglucose  (cytosol)
   Genes: Soil736|Soil736.peg.347

1227. MNXR100243_c
   H+ + ATP + D-Glucose 1-phosphate => Diphosphate + ADPglucose  (cytosol)
   Genes: Soil736|Soil736.peg.705 or (Soil736|Soil736.peg.2458 and Soil736|Soil736.peg.3712) or (Soil736|Soil736.peg.4104 and Soil736|Soil736.peg.4105 and Soil736|Soil736.peg.4106) or (Soil736|Soil736.peg.2747 and Soil736|Soil736.peg.2749 and Soil736|Soil736.peg.3035 and Soil736|Soil736.peg.4740)

1228. MNXR140726_c
   ADPglucose + α-D-glucopyranose 1-phosphate => H+ + 2 α-maltose 1-phosphate + ADP  (cytosol)
   Genes: Soil736|Soil736.peg.853

1229. MNXR114824_c
   ADPglucose + α-D-glucopyranose 1-phosphate <=> 2 α-maltose 1-phosphate + ADP  (cytosol)
   Genes: Soil736|Soil736.peg.1971 or Soil736|Soil736.peg.2939 or Soil736|Soil736.peg.2108

1230. MNXR140663_c
   H2O + D-Glucose 1-phosphate => Phosphate + D-glucopyranose  (cytosol)
   Genes: Soil736|Soil736.peg.3183

1231. MNXR140081_c
   Phosphate + Glycogen => α-D-glucopyranose 1-phosphate + an α-limit dextrin  (cytosol)
   Genes: Soil736|Soil736.peg.1443 or Soil736|Soil736.peg.1646

1232. MNXR140083_c
   Phosphate + Glycogen => Maltotetraose + α-D-glucopyranose 1-phosphate  (cytosol)
   Genes: Soil736|Soil736.peg.1209

1233. MNXR140396_c
   Phosphate + Maltopentaose => Maltotetraose + α-D-glucopyranose 1-phosphate  (cytosol)
   Genes: Soil736|Soil736.peg.1125

1234. MNXR101710_c
   Maltoheptaose => Maltooligosyltrehalose  (cytosol)
   Genes: Soil736|Soil736.peg.1452

1235. MNXR138630_c
   H2O + Maltooligosyltrehalose => Trehalose + Maltopentaose  (cytosol)
   Genes: Soil736|Soil736.peg.3872

1236. MNXR140395_c
   H2O + Maltoheptaose => Maltohexaose + D-glucopyranose  (cytosol)
   Genes: Soil736|Soil736.peg.1125

1237. MNXR140394_c
   H2O + Maltohexaose => Maltopentaose + D-glucopyranose  (cytosol)
   Genes: Soil736|Soil736.peg.1378

1238. MNXR140397_c
   Phosphate + Maltohexaose => Maltopentaose + α-D-glucopyranose 1-phosphate  (cytosol)
   Genes: Soil736|Soil736.peg.1125

1239. MNXR140398_c
   Maltoheptaose + Phosphate => Maltohexaose + α-D-glucopyranose 1-phosphate  (cytosol)
   Genes: Soil736|Soil736.peg.1125

1240. MNXR115629_c
   3 a maltodextrin => Maltooligosyltrehalose  (cytosol)
   Genes: Soil736|Soil736.peg.1663

1241. MNXR107193_c
   3 a maltodextrin <=> 1-alpha-D-[(1->4)-alpha-D-Glucosyl](n-1)-alpha-D-glucopyranoside  (cytosol)
   Genes: Soil736|Soil736.peg.2682

1242. MNXR114554_c
   H2O + 1-alpha-D-[(1->4)-alpha-D-Glucosyl](n-1)-alpha-D-glucopyranoside <=> TRHL + 3 a maltodextrin  (cytosol)
   Genes: Soil736|Soil736.peg.1505

1243. MNXR107720_c
   TRHL + Protein N(pi)-phospho-L-histidine => a [protein]-L-histidine + 2 Alpha,alpha'-Trehalose 6-phosphate  (cytosol)
   Genes: Soil736|Soil736.peg.528

1244. MNXR141020_c
   H2O + 2 Alpha,alpha'-Trehalose 6-phosphate => 2 D-Glucose 6-phosphate + D-glucopyranose  (cytosol)
   Genes: Soil736|Soil736.peg.5319

1245. MNXR101747_c
   H2O + Manninotriose <=> 4 D-Galactose + Melibiose  (cytosol)
   Genes: Soil736|Soil736.peg.545 or Soil736|Soil736.peg.2167 or Soil736|Soil736.peg.3586 or Soil736|Soil736.peg.1969 or Soil736|Soil736.peg.424

1246. MNXR138470_c
   H2O + Melibiose => D-Galactose + D-Glucose  (cytosol)
   Genes: Soil736|Soil736.peg.887

1247. MNXR140007_c
   H2O + Melibiose => 4 D-Galactose + D-glucopyranose  (cytosol)
   Genes: Soil736|Soil736.peg.2279

1248. MNXR133115_c
   D-Glycerate 2-phosphate <=> 3 Phosphoglycerate  (cytosol)
   Genes: Soil736|Soil736.peg.4544 or Soil736|Soil736.peg.3298 or Soil736|Soil736.peg.3920 or Soil736|Soil736.peg.4524 or Soil736|Soil736.peg.738 or Soil736|Soil736.peg.3281